Folate metabolism in Escherichia coli 4 0967
Subsystem of AGORA2 Escherichia coli 4 0967, a genome-scale metabolic model of Escherichia coli 4 0967, version 2.01. It holds 29 reactions and 32 genes.

reaction | equation | compartment | EC | gene rule | PMID
ADCS: 4-amino-4-deoxychorismate synthase | chorismate + L-glutamine → 4-amino-4-deoxychorismate + L-glutamate | cytosol | 2.6.1.85 | 869687.5.1212_21.peg or 869687.5.3443_22.peg | -
ADCL: 4-aminobenzoate synthase | 4-amino-4-deoxychorismate → 4-Aminobenzoate + H+ + Pyruvate | cytosol | 4.1.3.38 | 869687.5.5719.peg | -
DHPS: dihydropteroate synthase | 2-Amino-4-hydroxy-6-hydroxymethyl-7,8-dihydropteridine + 4-Aminobenzoate → Dihydropteroate + H2O | cytosol | 2.5.1.15 | (EC40967_RS07045 or WP_000764733.1) or WP_000445231.1 | -
DHFS: dihydrofolate synthase | ATP + Dihydropteroate + L-glutamate → ADP + 7,8-Dihydrofolate + H+ + phosphate | cytosol | 6.3.2.12 | 869687.5.4840_11_19.peg | -
DHFOR2: dihydrofolate reductase | 7,8-Dihydrofolate + NADP+ ⇌ Folate + NADPH | cytosol | 1.5.1.3 | EC40967_RS16475 or (EC40967_RS20385 or WP_000624375.1) | -
DHFR: Dihydrofolate Reductase | 7,8-Dihydrofolate + H+ + NADPH ⇌ NADP+ + 5,6,7,8-Tetrahydrofolate | cytosol | 1.5.1.3 | 869687.5.4006_12.peg | -
5MTHFGLUNFT: 5-Formyltetrahydrofolate:L-glutamate N-formiminotransferase | 5-formyltetrahydrofolate(2-) + L-glutamate ⇌ H+ + N-Formyl-L-glutamate + 5,6,7,8-Tetrahydrofolate | cytosol | - | EC40967_RS06505 or WP_000004454.1 | -
FPGS_tm: TetrahydrofolateL-glutamate gamma-ligase (ADP-forming) | ATP + L-glutamate + 5,6,7,8-Tetrahydrofolate → ADP + H+ + phosphate + Tetrahydrofolyl-[Glu](2) | cytosol | 6.3.2.17 | 869687.5.4840_11_19.peg | -
GLUFORT: Glutamate formiminotransferase (EC 2.1.2.5) @ Glutamate formyltransferase | 5-Formiminotetrahydrofolate + L-glutamate ⇌ N-Formimidoyl-L-glutamate + H+ + 5,6,7,8-Tetrahydrofolate | cytosol | 2.1.2.5 | WP_000004454.1 or EC40967_RS06505 | -
GLYCL: Glycine Cleavage System | Glycine + NAD+ + 5,6,7,8-Tetrahydrofolate → CO2 + 5,10-Methylenetetrahydrofolate + NADH + Ammonium | cytosol | 2.1.2.10 | EC40967_RS13240 or WP_001028614.1 | -
METFR: methylenetetrahydrofolate reductase NADPH2 | 5-Methyltetrahydrofolate + NADP+ ⇌ 2 H+ + 5,10-Methylenetetrahydrofolate + NADPH | cytosol | 1.5.1.20 | WP_000007523.1 or EC40967_RS02995 | -
MTHFD: Methylenetetrahydrofolate Dehydrogenase (NADP) | 5,10-Methylenetetrahydrofolate + NADP+ ⇌ 5,10-Methenyltetrahydrofolate + NADPH | cytosol | 1.5.1.5 | EC40967_RS22740 and EC40967_RS22740 | -
FOMETR: aminomethyltransferase | 5-formyltetrahydrofolate(2-) + H+ ⇌ H2O + 5,10-Methenyltetrahydrofolate | cytosol | - | EC40967_RS13240 or WP_001028614.1 | -
MTHFC: Methenyltetrahydrofolate Cyclohydrolase | H2O + 5,10-Methenyltetrahydrofolate ⇌ 10-Formyltetrahydrofolate + H+ | cytosol | 3.5.4.9 | EC40967_RS22740 and EC40967_RS22740 | -
FPGS7: Folylpolyglutamate Synthetase (10Fthf) | 10-Formyltetrahydrofolate + ATP + 4 L-glutamate → 10-formyltetrahydrofolate-[Glu](5) + ADP + 3 H2O + H+ + phosphate | cytosol | 6.3.2.17 | EC40967_RS24620 and EC40967_RS24620 | -
FTHFD: formyltetrahydrofolate deformylase | 10-Formyltetrahydrofolate + H2O → Formate + H+ + 5,6,7,8-Tetrahydrofolate | cytosol | 3.5.1.10 | WP_000555849.1 or EC40967_RS27490 | -
THFHL: rxn03005 | N2-Formyl-N1-(5-phospho-D-ribosyl)glycinamide + 2 H+ + 5,6,7,8-Tetrahydrofolate ⇌ N1-(5-Phospho-D-ribosyl)glycinamide + H2O + 5,10-Methenyltetrahydrofolate | cytosol | - | EC40967_RS13240 or WP_001028614.1 | -
FOLD3: dihydropteroate synthase | 2-Amino-4-hydroxy-6-hydroxymethyl-7,8-dihydropteridine diphosphate + 4-Aminobenzoate → Dihydropteroate + Diphosphate | cytosol | 2.5.1.15 | 869687.5.1371.peg | -
AKP1: alkaline phosphatase (Dihydroneopterin) | 7,8-dihydroneopterin 3-triphosphate(4-) + 3 H2O → Dihydroneopterin + 2 H+ + 3 phosphate | cytosol | 3.1.3.1 | WP_000814412.1 or EC40967_RS21995 | -
DHNPA: dihydroneopterin aldolase | Dihydroneopterin → 2-Amino-4-hydroxy-6-hydroxymethyl-7,8-dihydropteridine + glycolaldehyde | cytosol | 4.1.2.25 | 869687.5.1530_7.peg | -
HPPK: 2-amino-4-hydroxy-6-hydroxymethyldihydropteridine diphosphokinase | 2-Amino-4-hydroxy-6-hydroxymethyl-7,8-dihydropteridine + ATP → 2-Amino-4-hydroxy-6-hydroxymethyl-7,8-dihydropteridine diphosphate + AMP + H+ | cytosol | 2.7.6.3 | 869687.5.4101.peg | -
DAPMDH: Meso-diaminopimelate D-dehydrogenase | meso-2,6-Diaminoheptanedioate + H2O + NADP+ ⇌ H+ + L-2-Amino-6-oxopimelate + NADPH + Ammonium | cytosol | 1.4.1.16 | 869687.5.2992.peg | -
DNTPPA: Dihydroneopterin triphosphate pyrophosphatase | 7,8-dihydroneopterin 3-triphosphate(4-) + H2O → Dihydroneopterin monophosphate + H+ + Diphosphate | cytosol | 3.6.1.- | - | -
DNMPPA: Dihydroneopterin monophosphate dephosphorylase | Dihydroneopterin monophosphate + H2O → Dihydroneopterin + phosphate | cytosol | 3.6.1.- | - | -
FTHFCL: 5-Formethyltetrahydrofolate Cyclo-Ligase | 5-formyltetrahydrofolate(2-) + ATP → ADP + 5,10-Methenyltetrahydrofolate + phosphate | cytosol | 6.3.3.2 | EC40967_RS15690 or WP_000192748.1 | -
r0120: GTP 7, 8-8, 9-Dihydrolase | GTP + H2O → Formamidopyrimidine nucleoside triphosphate | cytosol | 3.5.4.16 | EC40967_RS25485 or (EC40967_RS04480 or WP_001065694.1) | -
r0775: Formamidopyrimidine Nucleoside Triphosphate 7, 8-8, 9-Dihydrolase | Formamidopyrimidine nucleoside triphosphate + H2O → 2,5-Diaminopyrimidine nucleoside triphosphate + Formate + H+ | cytosol | 3.5.4.16 | EC40967_RS25485 or (WP_001065694.1 or EC40967_RS04480) | -
r0777: GTP 7, 8-8, 9-Dihydrolase | 2,5-Diaminopyrimidine nucleoside triphosphate → 2,5-Diamino-6-(5-triphosphoryl-3,4-trihydroxy-2-oxopentyl)- amino-4-oxopyrimidine | cytosol | 3.5.4.16 | EC40967_RS25485 or (EC40967_RS04480 or WP_001065694.1) | -
r0708: 2-Amino-4-Hydroxy-6- (Erythro-1, 2, 3-Trihydroxypropyl) Dihydropteridine Triphosphate 7, 8-8, 9-Dihydrolase | 7,8-dihydroneopterin 3-triphosphate(4-) + H2O → 2,5-Diamino-6-(5-triphosphoryl-3,4-trihydroxy-2-oxopentyl)- amino-4-oxopyrimidine | cytosol | 3.5.4.16 | EC40967_RS25485 or (WP_001065694.1 or EC40967_RS04480) | -